Purine catabolism in Escherichia coli p0305293 12
Subsystem of AGORA2 Escherichia coli p0305293 12, a genome-scale metabolic model of Escherichia coli p0305293 12, version 2.01. It holds 15 reactions and 16 genes.

1. 5aizc decarboxylase, EC 4.1.1.21
   5-amino-1-(5-phospho-D-ribosyl)imidazole-4-carboxylate + H+ -> 5-amino-1-(5-phospho-D-ribosyl)imidazole + CO2  (cytosol)
   Genes: (ECP030529312_RS04345 and ECP030529312_RS04340) or ECP030529312_RS04340 or ECP030529312_RS04345
   MetaNetX MNXR81638

2. Adenosine Deaminase, EC 3.5.4.4
   Adenosine + H2O + H+ -> Inosine + Ammonium  (cytosol)
   Genes: ECP030529312_RS10955
   Rhea 24411; KEGG R01560; MetaNetX MNXR95432

3. Purine-Nucleoside Phosphorylase (Inosine), EC 2.4.2.1, 2.4.2.15
   Inosine + phosphate <-> Hypoxanthine + alpha-D-Ribose 1-phosphate  (cytosol)
   Genes: ECP030529312_RS26145
   Rhea 27649; KEGG R01863; MetaNetX MNXR103347

4. Purine-Nucleoside Phosphorylase (Deoxyinosine), EC 2.4.2.1, 2.4.2.4
   Deoxyinosine + phosphate <-> 2-Deoxy-D-ribose 1-phosphate + Hypoxanthine  (cytosol)
   Genes: ECP030529312_RS26145
   Rhea 27753; KEGG R02748; MetaNetX MNXR103348

5. Purine-Nucleoside Phosphorylase (Deoxyadenosine), EC 2.4.2.1
   2-deoxyadenosine + phosphate <-> 2-Deoxy-D-ribose 1-phosphate + Adenine  (cytosol)
   Genes: ECP030529312_RS26145
   Rhea 27745; KEGG R02557; MetaNetX MNXR103344

6. Purine-Nucleoside Phosphorylase (Deoxyguanosine), EC 2.4.2.1, 2.4.2.4
   Deoxyguanosine + phosphate <-> 2-Deoxy-D-ribose 1-phosphate + Guanine  (cytosol)
   Genes: ECP030529312_RS26145
   Rhea 27741; KEGG R01969; MetaNetX MNXR103346

7. Guanine Deaminase, EC 3.5.4.3
   Guanine + H2O + H+ -> Ammonium + Xanthine  (cytosol)
   Genes: ECP030529312_RS17530
   Rhea 14668; KEGG R01676; MetaNetX MNXR100464

8. Xanthine phosphoribosyltransferase, reversible, EC 2.4.2.22, 2.4.2.8
   Diphosphate + Xanthosine 5-phosphate <-> 5-Phospho-alpha-D-ribose 1-diphosphate + Xanthine  (cytosol)
   Genes: ECP030529312_RS02380 or ECP030529312_RS03060
   MetaNetX MNXR70076

9. Xanthine:NAD+ Oxidoreductase, EC 1.17.1.4
   H2O + NAD+ + Xanthine -> H+ + NADH + Urate  (cytosol)
   Genes: ECP030529312_RS03150 or (ECP030529312_RS17445 and ECP030529312_RS17450 and ECP030529312_RS17455)
   MetaNetX MNXR5348

10. Purine-Nucleoside Phosphorylase (Guanosine), EC 2.4.2.1, 2.4.2.15
   Guanosine + phosphate <-> Guanine + alpha-D-Ribose 1-phosphate  (cytosol)
   Genes: ECP030529312_RS26145
   Rhea 13236; KEGG R02147; MetaNetX MNXR103345

11. adenosine hydrolase, EC 3.2.2.8
   Adenosine + H2O -> Adenine + D-ribose  (cytosol)
   Genes: ECP030529312_RS01895 or ECP030529312_RS13855
   MetaNetX MNXR68287

12. allantoinase, EC 3.5.2.5
   Allantoin + H2O -> allantoate + H+  (cytosol)
   Genes: ECP030529312_RS04290
   MetaNetX MNXR81659

13. 5-Nucleotidase (IMP), EC 3.1.3.5, 3.1.3.99
   H2O + IMP -> Inosine + phosphate  (cytosol)
   Genes: ECP030529312_RS04135
   Rhea 27721; KEGG R01126; MetaNetX MNXR102030

14. ureidoglycolate dehydrogenase, EC 1.1.1.154
   NAD+ + (-)-Ureidoglycolate -> H+ + NADH + Oxalureate  (cytosol)
   Genes: ECP030529312_RS04315
   MetaNetX MNXR5296

15. (S)-urdglyc[c]:nad[c]P+ oxidoreductase, EC 1.1.1.154
   NADP+ + (-)-Ureidoglycolate <-> H+ + NADPH + Oxalureate  (cytosol)
   Genes: ECP030529312_RS04315
   MetaNetX MNXR6856